ecModel_batch (Yeast-Species-GEMs, ec_yHMPu5000034710_Kluyveromyces_dobzhanskii_GEM): Glycerolipid metabolism (part 4 of 4)
Organism: an organism that the file does not name
540 reactions and 28 genes.

reaction | equation | compartment | EC | gene rule | PMID
TAG lipase (1-16:1, 2-16:1, 3-16:0), lipid particle (No1) | 0.00015579 prot_A0A0A8LAC7 [cytoplasm] + pmet_r_3268 [lipid particle] => H+ [lipid particle] + palmitate [lipid particle] + diglyceride (1-16:1, 2-16:1) [lipid particle] | several | - | LDH1 | -
DAG lipase (1-16:1, 2-16:1), lipid particle | diglyceride (1-16:1, 2-16:1) + H2O => H+ + palmitoleate + 1-monoglyceride (16:1) | lipid particle | 3.1.1.3 | ATG15 or TGL3 | -
MAG lipase (1-16:1), lipid particle | H2O + 1-monoglyceride (16:1) => H+ + palmitoleate + glycerol | lipid particle | 3.1.1.23 | YJU3 | -
TAG lipase (1-16:1, 2-16:1, 3-16:0), lipid particle (No2) | 0.00015579 prot_A0A0A8KYY9 [cytoplasm] + pmet_r_3268 [lipid particle] => H+ [lipid particle] + palmitate [lipid particle] + diglyceride (1-16:1, 2-16:1) [lipid particle] | several | - | TGL4 | -
TAG lipase (1-16:1, 2-16:1, 3-16:0), lipid particle (No3) | 0.00015579 prot_A0A0A8KZ20 [cytoplasm] + pmet_r_3268 [lipid particle] => H+ [lipid particle] + palmitate [lipid particle] + diglyceride (1-16:1, 2-16:1) [lipid particle] | several | - | TGL3 | -
TAG lipase (1-16:1, 2-16:1, 3-16:1), lipid particle (arm) | triglyceride (1-16:1, 2-16:1, 3-16:1) + H2O => pmet_r_3269 | lipid particle | - | LDH1 or TGL4 or TGL3 or TGL5 | -
TAG lipase (1-16:1, 2-16:1, 3-16:1), lipid particle (No1) | 0.00015579 prot_A0A0A8LAC7 [cytoplasm] + pmet_r_3269 [lipid particle] => H+ [lipid particle] + palmitoleate [lipid particle] + diglyceride (1-16:1, 2-16:1) [lipid particle] | several | - | LDH1 | -
TAG lipase (1-16:1, 2-16:1, 3-16:1), lipid particle (No2) | 0.00015579 prot_A0A0A8KYY9 [cytoplasm] + pmet_r_3269 [lipid particle] => H+ [lipid particle] + palmitoleate [lipid particle] + diglyceride (1-16:1, 2-16:1) [lipid particle] | several | - | TGL4 | -
TAG lipase (1-16:1, 2-16:1, 3-16:1), lipid particle (No3) | 0.00015579 prot_A0A0A8KZ20 [cytoplasm] + pmet_r_3269 [lipid particle] => H+ [lipid particle] + palmitoleate [lipid particle] + diglyceride (1-16:1, 2-16:1) [lipid particle] | several | - | TGL3 | -
TAG lipase (1-16:1, 2-16:1, 3-18:0), lipid particle (arm) | triglyceride (1-16:1, 2-16:1, 3-18:0) + H2O => pmet_r_3270 | lipid particle | - | LDH1 or TGL4 or TGL3 or TGL5 | -
TAG lipase (1-16:1, 2-16:1, 3-18:0), lipid particle (No1) | 0.00015579 prot_A0A0A8LAC7 [cytoplasm] + pmet_r_3270 [lipid particle] => H+ [lipid particle] + stearate [lipid particle] + diglyceride (1-16:1, 2-16:1) [lipid particle] | several | - | LDH1 | -
TAG lipase (1-16:1, 2-16:1, 3-18:0), lipid particle (No2) | 0.00015579 prot_A0A0A8KYY9 [cytoplasm] + pmet_r_3270 [lipid particle] => H+ [lipid particle] + stearate [lipid particle] + diglyceride (1-16:1, 2-16:1) [lipid particle] | several | - | TGL4 | -
TAG lipase (1-16:1, 2-16:1, 3-18:0), lipid particle (No3) | 0.00015579 prot_A0A0A8KZ20 [cytoplasm] + pmet_r_3270 [lipid particle] => H+ [lipid particle] + stearate [lipid particle] + diglyceride (1-16:1, 2-16:1) [lipid particle] | several | - | TGL3 | -
TAG lipase (1-16:1, 2-16:1, 3-18:1), lipid particle (arm) | triglyceride (1-16:1, 2-16:1, 3-18:1) + H2O => pmet_r_3271 | lipid particle | - | LDH1 or TGL4 or TGL3 or TGL5 | -
TAG lipase (1-16:1, 2-16:1, 3-18:1), lipid particle (No1) | 0.00015579 prot_A0A0A8LAC7 [cytoplasm] + pmet_r_3271 [lipid particle] => H+ [lipid particle] + oleate [lipid particle] + diglyceride (1-16:1, 2-16:1) [lipid particle] | several | - | LDH1 | -
TAG lipase (1-16:1, 2-16:1, 3-18:1), lipid particle (No2) | 0.00015579 prot_A0A0A8KYY9 [cytoplasm] + pmet_r_3271 [lipid particle] => H+ [lipid particle] + oleate [lipid particle] + diglyceride (1-16:1, 2-16:1) [lipid particle] | several | - | TGL4 | -
TAG lipase (1-16:1, 2-16:1, 3-18:1), lipid particle (No3) | 0.00015579 prot_A0A0A8KZ20 [cytoplasm] + pmet_r_3271 [lipid particle] => H+ [lipid particle] + oleate [lipid particle] + diglyceride (1-16:1, 2-16:1) [lipid particle] | several | - | TGL3 | -
TAG lipase (1-18:0, 2-16:1, 3-16:0), lipid particle (arm) | triglyceride (1-18:0, 2-16:1, 3-16:0) + H2O => pmet_r_3272 | lipid particle | - | LDH1 or TGL4 or TGL3 or TGL5 | -
TAG lipase (1-18:0, 2-16:1, 3-16:0), lipid particle (No1) | 0.00015579 prot_A0A0A8LAC7 [cytoplasm] + pmet_r_3272 [lipid particle] => H+ [lipid particle] + palmitate [lipid particle] + diglyceride (1-18:0, 2-16:1) [lipid particle] | several | - | LDH1 | -
DAG lipase (1-18:0, 2-16:1), lipid particle | diglyceride (1-18:0, 2-16:1) + H2O => H+ + palmitoleate + 1-monoglyceride (18:0) | lipid particle | 3.1.1.3 | TGL3 | -
MAG lipase (1-18:0), lipid particle | H2O + 1-monoglyceride (18:0) => H+ + stearate + glycerol | lipid particle | 3.1.1.23 | YJU3 | -
TAG lipase (1-18:0, 2-16:1, 3-16:0), lipid particle (No2) | 0.00015579 prot_A0A0A8KYY9 [cytoplasm] + pmet_r_3272 [lipid particle] => H+ [lipid particle] + palmitate [lipid particle] + diglyceride (1-18:0, 2-16:1) [lipid particle] | several | - | TGL4 | -
TAG lipase (1-18:0, 2-16:1, 3-16:0), lipid particle (No3) | 0.00015579 prot_A0A0A8KZ20 [cytoplasm] + pmet_r_3272 [lipid particle] => H+ [lipid particle] + palmitate [lipid particle] + diglyceride (1-18:0, 2-16:1) [lipid particle] | several | - | TGL3 | -
TAG lipase (1-18:0, 2-16:1, 3-16:1), lipid particle (arm) | triglyceride (1-18:0, 2-16:1, 3-16:1) + H2O => pmet_r_3273 | lipid particle | - | LDH1 or TGL4 or TGL3 or TGL5 | -
TAG lipase (1-18:0, 2-16:1, 3-16:1), lipid particle (No1) | 0.00015579 prot_A0A0A8LAC7 [cytoplasm] + pmet_r_3273 [lipid particle] => H+ [lipid particle] + palmitoleate [lipid particle] + diglyceride (1-18:0, 2-16:1) [lipid particle] | several | - | LDH1 | -
TAG lipase (1-18:0, 2-16:1, 3-16:1), lipid particle (No2) | 0.00015579 prot_A0A0A8KYY9 [cytoplasm] + pmet_r_3273 [lipid particle] => H+ [lipid particle] + palmitoleate [lipid particle] + diglyceride (1-18:0, 2-16:1) [lipid particle] | several | - | TGL4 | -
TAG lipase (1-18:0, 2-16:1, 3-16:1), lipid particle (No3) | 0.00015579 prot_A0A0A8KZ20 [cytoplasm] + pmet_r_3273 [lipid particle] => H+ [lipid particle] + palmitoleate [lipid particle] + diglyceride (1-18:0, 2-16:1) [lipid particle] | several | - | TGL3 | -
TAG lipase (1-18:0, 2-16:1, 3-18:0), lipid particle (arm) | triglyceride (1-18:0, 2-16:1, 3-18:0) + H2O => pmet_r_3274 | lipid particle | - | LDH1 or TGL4 or TGL3 or TGL5 | -
TAG lipase (1-18:0, 2-16:1, 3-18:0), lipid particle (No1) | 0.00015579 prot_A0A0A8LAC7 [cytoplasm] + pmet_r_3274 [lipid particle] => H+ [lipid particle] + stearate [lipid particle] + diglyceride (1-18:0, 2-16:1) [lipid particle] | several | - | LDH1 | -
TAG lipase (1-18:0, 2-16:1, 3-18:0), lipid particle (No2) | 0.00015579 prot_A0A0A8KYY9 [cytoplasm] + pmet_r_3274 [lipid particle] => H+ [lipid particle] + stearate [lipid particle] + diglyceride (1-18:0, 2-16:1) [lipid particle] | several | - | TGL4 | -
TAG lipase (1-18:0, 2-16:1, 3-18:0), lipid particle (No3) | 0.00015579 prot_A0A0A8KZ20 [cytoplasm] + pmet_r_3274 [lipid particle] => H+ [lipid particle] + stearate [lipid particle] + diglyceride (1-18:0, 2-16:1) [lipid particle] | several | - | TGL3 | -
TAG lipase (1-18:0, 2-16:1, 3-18:1), lipid particle (arm) | triglyceride (1-18:0, 2-16:1, 3-18:1) + H2O => pmet_r_3275 | lipid particle | - | LDH1 or TGL4 or TGL3 or TGL5 | -
TAG lipase (1-18:0, 2-16:1, 3-18:1), lipid particle (No1) | 0.00015579 prot_A0A0A8LAC7 [cytoplasm] + pmet_r_3275 [lipid particle] => H+ [lipid particle] + oleate [lipid particle] + diglyceride (1-18:0, 2-16:1) [lipid particle] | several | - | LDH1 | -
TAG lipase (1-18:0, 2-16:1, 3-18:1), lipid particle (No2) | 0.00015579 prot_A0A0A8KYY9 [cytoplasm] + pmet_r_3275 [lipid particle] => H+ [lipid particle] + oleate [lipid particle] + diglyceride (1-18:0, 2-16:1) [lipid particle] | several | - | TGL4 | -
TAG lipase (1-18:0, 2-16:1, 3-18:1), lipid particle (No3) | 0.00015579 prot_A0A0A8KZ20 [cytoplasm] + pmet_r_3275 [lipid particle] => H+ [lipid particle] + oleate [lipid particle] + diglyceride (1-18:0, 2-16:1) [lipid particle] | several | - | TGL3 | -
TAG lipase (1-18:1, 2-16:1, 3-16:0), lipid particle (arm) | triglyceride (1-18:1, 2-16:1, 3-16:0) + H2O => pmet_r_3276 | lipid particle | - | LDH1 or TGL4 or TGL3 or TGL5 | -
TAG lipase (1-18:1, 2-16:1, 3-16:0), lipid particle (No1) | 0.00015579 prot_A0A0A8LAC7 [cytoplasm] + pmet_r_3276 [lipid particle] => H+ [lipid particle] + palmitate [lipid particle] + diglyceride (1-18:1, 2-16:1) [lipid particle] | several | - | LDH1 | -
DAG lipase (1-18:1, 2-16:1), lipid particle | diglyceride (1-18:1, 2-16:1) + H2O => H+ + palmitoleate + 1-monoglyceride (18:1) | lipid particle | 3.1.1.3 | TGL3 | -
MAG lipase (1-18:1), lipid particle | H2O + 1-monoglyceride (18:1) => H+ + oleate + glycerol | lipid particle | 3.1.1.23 | YJU3 | -
TAG lipase (1-18:1, 2-16:1, 3-16:0), lipid particle (No2) | 0.00015579 prot_A0A0A8KYY9 [cytoplasm] + pmet_r_3276 [lipid particle] => H+ [lipid particle] + palmitate [lipid particle] + diglyceride (1-18:1, 2-16:1) [lipid particle] | several | - | TGL4 | -
TAG lipase (1-18:1, 2-16:1, 3-16:0), lipid particle (No3) | 0.00015579 prot_A0A0A8KZ20 [cytoplasm] + pmet_r_3276 [lipid particle] => H+ [lipid particle] + palmitate [lipid particle] + diglyceride (1-18:1, 2-16:1) [lipid particle] | several | - | TGL3 | -
TAG lipase (1-18:1, 2-16:1, 3-16:1), lipid particle (arm) | triglyceride (1-18:1, 2-16:1, 3-16:1) + H2O => pmet_r_3277 | lipid particle | - | LDH1 or TGL4 or TGL3 or TGL5 | -
TAG lipase (1-18:1, 2-16:1, 3-16:1), lipid particle (No1) | 0.00015579 prot_A0A0A8LAC7 [cytoplasm] + pmet_r_3277 [lipid particle] => H+ [lipid particle] + palmitoleate [lipid particle] + diglyceride (1-18:1, 2-16:1) [lipid particle] | several | - | LDH1 | -
TAG lipase (1-18:1, 2-16:1, 3-16:1), lipid particle (No2) | 0.00015579 prot_A0A0A8KYY9 [cytoplasm] + pmet_r_3277 [lipid particle] => H+ [lipid particle] + palmitoleate [lipid particle] + diglyceride (1-18:1, 2-16:1) [lipid particle] | several | - | TGL4 | -
TAG lipase (1-18:1, 2-16:1, 3-16:1), lipid particle (No3) | 0.00015579 prot_A0A0A8KZ20 [cytoplasm] + pmet_r_3277 [lipid particle] => H+ [lipid particle] + palmitoleate [lipid particle] + diglyceride (1-18:1, 2-16:1) [lipid particle] | several | - | TGL3 | -
TAG lipase (1-18:1, 2-16:1, 3-18:0), lipid particle (arm) | triglyceride (1-18:1, 2-16:1, 3-18:0) + H2O => pmet_r_3278 | lipid particle | - | LDH1 or TGL4 or TGL3 or TGL5 | -
TAG lipase (1-18:1, 2-16:1, 3-18:0), lipid particle (No1) | 0.00015579 prot_A0A0A8LAC7 [cytoplasm] + pmet_r_3278 [lipid particle] => H+ [lipid particle] + stearate [lipid particle] + diglyceride (1-18:1, 2-16:1) [lipid particle] | several | - | LDH1 | -
TAG lipase (1-18:1, 2-16:1, 3-18:0), lipid particle (No2) | 0.00015579 prot_A0A0A8KYY9 [cytoplasm] + pmet_r_3278 [lipid particle] => H+ [lipid particle] + stearate [lipid particle] + diglyceride (1-18:1, 2-16:1) [lipid particle] | several | - | TGL4 | -
TAG lipase (1-18:1, 2-16:1, 3-18:0), lipid particle (No3) | 0.00015579 prot_A0A0A8KZ20 [cytoplasm] + pmet_r_3278 [lipid particle] => H+ [lipid particle] + stearate [lipid particle] + diglyceride (1-18:1, 2-16:1) [lipid particle] | several | - | TGL3 | -
TAG lipase (1-18:1, 2-16:1, 3-18:1), lipid particle (arm) | triglyceride (1-18:1, 2-16:1, 3-18:1) + H2O => pmet_r_3279 | lipid particle | - | LDH1 or TGL4 or TGL3 or TGL5 | -
TAG lipase (1-18:1, 2-16:1, 3-18:1), lipid particle (No1) | 0.00015579 prot_A0A0A8LAC7 [cytoplasm] + pmet_r_3279 [lipid particle] => H+ [lipid particle] + oleate [lipid particle] + diglyceride (1-18:1, 2-16:1) [lipid particle] | several | - | LDH1 | -
TAG lipase (1-18:1, 2-16:1, 3-18:1), lipid particle (No2) | 0.00015579 prot_A0A0A8KYY9 [cytoplasm] + pmet_r_3279 [lipid particle] => H+ [lipid particle] + oleate [lipid particle] + diglyceride (1-18:1, 2-16:1) [lipid particle] | several | - | TGL4 | -
TAG lipase (1-18:1, 2-16:1, 3-18:1), lipid particle (No3) | 0.00015579 prot_A0A0A8KZ20 [cytoplasm] + pmet_r_3279 [lipid particle] => H+ [lipid particle] + oleate [lipid particle] + diglyceride (1-18:1, 2-16:1) [lipid particle] | several | - | TGL3 | -
TAG lipase (1-16:0, 2-18:1, 3-16:0), lipid particle (arm) | triglyceride (1-16:0, 2-18:1, 3-16:0) + H2O => pmet_r_3280 | lipid particle | - | LDH1 or TGL4 or TGL3 or TGL5 | -
TAG lipase (1-16:0, 2-18:1, 3-16:0), lipid particle (No1) | 0.00015579 prot_A0A0A8LAC7 [cytoplasm] + pmet_r_3280 [lipid particle] => H+ [lipid particle] + palmitate [lipid particle] + diglyceride (1-16:0, 2-18:1) [lipid particle] | several | - | LDH1 | -
DAG lipase (1-16:0, 2-18:1), lipid particle | diglyceride (1-16:0, 2-18:1) + H2O => H+ + oleate + 1-monoglyceride (16:0) | lipid particle | 3.1.1.3 | TGL3 | -
TAG lipase (1-16:0, 2-18:1, 3-16:0), lipid particle (No2) | 0.00015579 prot_A0A0A8KYY9 [cytoplasm] + pmet_r_3280 [lipid particle] => H+ [lipid particle] + palmitate [lipid particle] + diglyceride (1-16:0, 2-18:1) [lipid particle] | several | - | TGL4 | -
TAG lipase (1-16:0, 2-18:1, 3-16:0), lipid particle (No3) | 0.00015579 prot_A0A0A8KZ20 [cytoplasm] + pmet_r_3280 [lipid particle] => H+ [lipid particle] + palmitate [lipid particle] + diglyceride (1-16:0, 2-18:1) [lipid particle] | several | - | TGL3 | -
TAG lipase (1-16:0, 2-18:1, 3-16:1), lipid particle (arm) | triglyceride (1-16:0, 2-18:1, 3-16:1) + H2O => pmet_r_3281 | lipid particle | - | LDH1 or TGL4 or TGL3 or TGL5 | -
TAG lipase (1-16:0, 2-18:1, 3-16:1), lipid particle (No1) | 0.00015579 prot_A0A0A8LAC7 [cytoplasm] + pmet_r_3281 [lipid particle] => H+ [lipid particle] + palmitoleate [lipid particle] + diglyceride (1-16:0, 2-18:1) [lipid particle] | several | - | LDH1 | -
TAG lipase (1-16:0, 2-18:1, 3-16:1), lipid particle (No2) | 0.00015579 prot_A0A0A8KYY9 [cytoplasm] + pmet_r_3281 [lipid particle] => H+ [lipid particle] + palmitoleate [lipid particle] + diglyceride (1-16:0, 2-18:1) [lipid particle] | several | - | TGL4 | -
TAG lipase (1-16:0, 2-18:1, 3-16:1), lipid particle (No3) | 0.00015579 prot_A0A0A8KZ20 [cytoplasm] + pmet_r_3281 [lipid particle] => H+ [lipid particle] + palmitoleate [lipid particle] + diglyceride (1-16:0, 2-18:1) [lipid particle] | several | - | TGL3 | -
TAG lipase (1-16:0, 2-18:1, 3-18:0), lipid particle (arm) | triglyceride (1-16:0, 2-18:1, 3-18:0) + H2O => pmet_r_3282 | lipid particle | - | LDH1 or TGL4 or TGL3 or TGL5 | -
TAG lipase (1-16:0, 2-18:1, 3-18:0), lipid particle (No1) | 0.00015579 prot_A0A0A8LAC7 [cytoplasm] + pmet_r_3282 [lipid particle] => H+ [lipid particle] + stearate [lipid particle] + diglyceride (1-16:0, 2-18:1) [lipid particle] | several | - | LDH1 | -
TAG lipase (1-16:0, 2-18:1, 3-18:0), lipid particle (No2) | 0.00015579 prot_A0A0A8KYY9 [cytoplasm] + pmet_r_3282 [lipid particle] => H+ [lipid particle] + stearate [lipid particle] + diglyceride (1-16:0, 2-18:1) [lipid particle] | several | - | TGL4 | -
TAG lipase (1-16:0, 2-18:1, 3-18:0), lipid particle (No3) | 0.00015579 prot_A0A0A8KZ20 [cytoplasm] + pmet_r_3282 [lipid particle] => H+ [lipid particle] + stearate [lipid particle] + diglyceride (1-16:0, 2-18:1) [lipid particle] | several | - | TGL3 | -
TAG lipase (1-16:0, 2-18:1, 3-18:1), lipid particle (arm) | triglyceride (1-16:0, 2-18:1, 3-18:1) + H2O => pmet_r_3283 | lipid particle | - | LDH1 or TGL4 or TGL3 or TGL5 | -
TAG lipase (1-16:0, 2-18:1, 3-18:1), lipid particle (No1) | 0.00015579 prot_A0A0A8LAC7 [cytoplasm] + pmet_r_3283 [lipid particle] => H+ [lipid particle] + oleate [lipid particle] + diglyceride (1-16:0, 2-18:1) [lipid particle] | several | - | LDH1 | -
TAG lipase (1-16:0, 2-18:1, 3-18:1), lipid particle (No2) | 0.00015579 prot_A0A0A8KYY9 [cytoplasm] + pmet_r_3283 [lipid particle] => H+ [lipid particle] + oleate [lipid particle] + diglyceride (1-16:0, 2-18:1) [lipid particle] | several | - | TGL4 | -
TAG lipase (1-16:0, 2-18:1, 3-18:1), lipid particle (No3) | 0.00015579 prot_A0A0A8KZ20 [cytoplasm] + pmet_r_3283 [lipid particle] => H+ [lipid particle] + oleate [lipid particle] + diglyceride (1-16:0, 2-18:1) [lipid particle] | several | - | TGL3 | -
TAG lipase (1-16:1, 2-18:1, 3-16:0), lipid particle (arm) | triglyceride (1-16:1, 2-18:1, 3-16:0) + H2O => pmet_r_3284 | lipid particle | - | LDH1 or TGL4 or TGL3 or TGL5 | -
TAG lipase (1-16:1, 2-18:1, 3-16:0), lipid particle (No1) | 0.00015579 prot_A0A0A8LAC7 [cytoplasm] + pmet_r_3284 [lipid particle] => H+ [lipid particle] + palmitate [lipid particle] + diglyceride (1-16:1, 2-18:1) [lipid particle] | several | - | LDH1 | -
DAG lipase (1-16:1, 2-18:1), lipid particle | diglyceride (1-16:1, 2-18:1) + H2O => H+ + oleate + 1-monoglyceride (16:1) | lipid particle | 3.1.1.3 | TGL3 | -
TAG lipase (1-16:1, 2-18:1, 3-16:0), lipid particle (No2) | 0.00015579 prot_A0A0A8KYY9 [cytoplasm] + pmet_r_3284 [lipid particle] => H+ [lipid particle] + palmitate [lipid particle] + diglyceride (1-16:1, 2-18:1) [lipid particle] | several | - | TGL4 | -
TAG lipase (1-16:1, 2-18:1, 3-16:0), lipid particle (No3) | 0.00015579 prot_A0A0A8KZ20 [cytoplasm] + pmet_r_3284 [lipid particle] => H+ [lipid particle] + palmitate [lipid particle] + diglyceride (1-16:1, 2-18:1) [lipid particle] | several | - | TGL3 | -
TAG lipase (1-16:1, 2-18:1, 3-16:1), lipid particle (arm) | triglyceride (1-16:1, 2-18:1, 3-16:1) + H2O => pmet_r_3285 | lipid particle | - | LDH1 or TGL4 or TGL3 or TGL5 | -
TAG lipase (1-16:1, 2-18:1, 3-16:1), lipid particle (No1) | 0.00015579 prot_A0A0A8LAC7 [cytoplasm] + pmet_r_3285 [lipid particle] => H+ [lipid particle] + palmitoleate [lipid particle] + diglyceride (1-16:1, 2-18:1) [lipid particle] | several | - | LDH1 | -
TAG lipase (1-16:1, 2-18:1, 3-16:1), lipid particle (No2) | 0.00015579 prot_A0A0A8KYY9 [cytoplasm] + pmet_r_3285 [lipid particle] => H+ [lipid particle] + palmitoleate [lipid particle] + diglyceride (1-16:1, 2-18:1) [lipid particle] | several | - | TGL4 | -
TAG lipase (1-16:1, 2-18:1, 3-16:1), lipid particle (No3) | 0.00015579 prot_A0A0A8KZ20 [cytoplasm] + pmet_r_3285 [lipid particle] => H+ [lipid particle] + palmitoleate [lipid particle] + diglyceride (1-16:1, 2-18:1) [lipid particle] | several | - | TGL3 | -
TAG lipase (1-16:1, 2-18:1, 3-18:0), lipid particle (arm) | triglyceride (1-16:1, 2-18:1, 3-18:0) + H2O => pmet_r_3286 | lipid particle | - | LDH1 or TGL4 or TGL3 or TGL5 | -
TAG lipase (1-16:1, 2-18:1, 3-18:0), lipid particle (No1) | 0.00015579 prot_A0A0A8LAC7 [cytoplasm] + pmet_r_3286 [lipid particle] => H+ [lipid particle] + stearate [lipid particle] + diglyceride (1-16:1, 2-18:1) [lipid particle] | several | - | LDH1 | -
TAG lipase (1-16:1, 2-18:1, 3-18:0), lipid particle (No2) | 0.00015579 prot_A0A0A8KYY9 [cytoplasm] + pmet_r_3286 [lipid particle] => H+ [lipid particle] + stearate [lipid particle] + diglyceride (1-16:1, 2-18:1) [lipid particle] | several | - | TGL4 | -
TAG lipase (1-16:1, 2-18:1, 3-18:0), lipid particle (No3) | 0.00015579 prot_A0A0A8KZ20 [cytoplasm] + pmet_r_3286 [lipid particle] => H+ [lipid particle] + stearate [lipid particle] + diglyceride (1-16:1, 2-18:1) [lipid particle] | several | - | TGL3 | -
TAG lipase (1-16:1, 2-18:1, 3-18:1), lipid particle (arm) | triglyceride (1-16:1, 2-18:1, 3-18:1) + H2O => pmet_r_3287 | lipid particle | - | LDH1 or TGL4 or TGL3 or TGL5 | -
TAG lipase (1-16:1, 2-18:1, 3-18:1), lipid particle (No1) | 0.00015579 prot_A0A0A8LAC7 [cytoplasm] + pmet_r_3287 [lipid particle] => H+ [lipid particle] + oleate [lipid particle] + diglyceride (1-16:1, 2-18:1) [lipid particle] | several | - | LDH1 | -
TAG lipase (1-16:1, 2-18:1, 3-18:1), lipid particle (No2) | 0.00015579 prot_A0A0A8KYY9 [cytoplasm] + pmet_r_3287 [lipid particle] => H+ [lipid particle] + oleate [lipid particle] + diglyceride (1-16:1, 2-18:1) [lipid particle] | several | - | TGL4 | -
TAG lipase (1-16:1, 2-18:1, 3-18:1), lipid particle (No3) | 0.00015579 prot_A0A0A8KZ20 [cytoplasm] + pmet_r_3287 [lipid particle] => H+ [lipid particle] + oleate [lipid particle] + diglyceride (1-16:1, 2-18:1) [lipid particle] | several | - | TGL3 | -
TAG lipase (1-18:0, 2-18:1, 3-16:0), lipid particle (arm) | triglyceride (1-18:0, 2-18:1, 3-16:0) + H2O => pmet_r_3288 | lipid particle | - | LDH1 or TGL4 or TGL3 or TGL5 | -
TAG lipase (1-18:0, 2-18:1, 3-16:0), lipid particle (No1) | 0.00015579 prot_A0A0A8LAC7 [cytoplasm] + pmet_r_3288 [lipid particle] => H+ [lipid particle] + palmitate [lipid particle] + diglyceride (1-18:0, 2-18:1) [lipid particle] | several | - | LDH1 | -
DAG lipase (1-18:0, 2-18:1), lipid particle | diglyceride (1-18:0, 2-18:1) + H2O => H+ + oleate + 1-monoglyceride (18:0) | lipid particle | 3.1.1.3 | TGL3 | -
TAG lipase (1-18:0, 2-18:1, 3-16:0), lipid particle (No2) | 0.00015579 prot_A0A0A8KYY9 [cytoplasm] + pmet_r_3288 [lipid particle] => H+ [lipid particle] + palmitate [lipid particle] + diglyceride (1-18:0, 2-18:1) [lipid particle] | several | - | TGL4 | -
TAG lipase (1-18:0, 2-18:1, 3-16:0), lipid particle (No3) | 0.00015579 prot_A0A0A8KZ20 [cytoplasm] + pmet_r_3288 [lipid particle] => H+ [lipid particle] + palmitate [lipid particle] + diglyceride (1-18:0, 2-18:1) [lipid particle] | several | - | TGL3 | -
TAG lipase (1-18:0, 2-18:1, 3-16:1), lipid particle (arm) | triglyceride (1-18:0, 2-18:1, 3-16:1) + H2O => pmet_r_3289 | lipid particle | - | LDH1 or TGL4 or TGL3 or TGL5 | -
TAG lipase (1-18:0, 2-18:1, 3-16:1), lipid particle (No1) | 0.00015579 prot_A0A0A8LAC7 [cytoplasm] + pmet_r_3289 [lipid particle] => H+ [lipid particle] + palmitoleate [lipid particle] + diglyceride (1-18:0, 2-18:1) [lipid particle] | several | - | LDH1 | -
TAG lipase (1-18:0, 2-18:1, 3-16:1), lipid particle (No2) | 0.00015579 prot_A0A0A8KYY9 [cytoplasm] + pmet_r_3289 [lipid particle] => H+ [lipid particle] + palmitoleate [lipid particle] + diglyceride (1-18:0, 2-18:1) [lipid particle] | several | - | TGL4 | -
TAG lipase (1-18:0, 2-18:1, 3-16:1), lipid particle (No3) | 0.00015579 prot_A0A0A8KZ20 [cytoplasm] + pmet_r_3289 [lipid particle] => H+ [lipid particle] + palmitoleate [lipid particle] + diglyceride (1-18:0, 2-18:1) [lipid particle] | several | - | TGL3 | -
TAG lipase (1-18:0, 2-18:1, 3-18:0), lipid particle (arm) | triglyceride (1-18:0, 2-18:1, 3-18:0) + H2O => pmet_r_3290 | lipid particle | - | LDH1 or TGL4 or TGL3 or TGL5 | -
TAG lipase (1-18:0, 2-18:1, 3-18:0), lipid particle (No1) | 0.00015579 prot_A0A0A8LAC7 [cytoplasm] + pmet_r_3290 [lipid particle] => H+ [lipid particle] + stearate [lipid particle] + diglyceride (1-18:0, 2-18:1) [lipid particle] | several | - | LDH1 | -
TAG lipase (1-18:0, 2-18:1, 3-18:0), lipid particle (No2) | 0.00015579 prot_A0A0A8KYY9 [cytoplasm] + pmet_r_3290 [lipid particle] => H+ [lipid particle] + stearate [lipid particle] + diglyceride (1-18:0, 2-18:1) [lipid particle] | several | - | TGL4 | -
TAG lipase (1-18:0, 2-18:1, 3-18:0), lipid particle (No3) | 0.00015579 prot_A0A0A8KZ20 [cytoplasm] + pmet_r_3290 [lipid particle] => H+ [lipid particle] + stearate [lipid particle] + diglyceride (1-18:0, 2-18:1) [lipid particle] | several | - | TGL3 | -
TAG lipase (1-18:0, 2-18:1, 3-18:1), lipid particle (arm) | triglyceride (1-18:0, 2-18:1, 3-18:1) + H2O => pmet_r_3291 | lipid particle | - | LDH1 or TGL4 or TGL3 or TGL5 | -
TAG lipase (1-18:0, 2-18:1, 3-18:1), lipid particle (No1) | 0.00015579 prot_A0A0A8LAC7 [cytoplasm] + pmet_r_3291 [lipid particle] => H+ [lipid particle] + oleate [lipid particle] + diglyceride (1-18:0, 2-18:1) [lipid particle] | several | - | LDH1 | -
TAG lipase (1-18:0, 2-18:1, 3-18:1), lipid particle (No2) | 0.00015579 prot_A0A0A8KYY9 [cytoplasm] + pmet_r_3291 [lipid particle] => H+ [lipid particle] + oleate [lipid particle] + diglyceride (1-18:0, 2-18:1) [lipid particle] | several | - | TGL4 | -
TAG lipase (1-18:0, 2-18:1, 3-18:1), lipid particle (No3) | 0.00015579 prot_A0A0A8KZ20 [cytoplasm] + pmet_r_3291 [lipid particle] => H+ [lipid particle] + oleate [lipid particle] + diglyceride (1-18:0, 2-18:1) [lipid particle] | several | - | TGL3 | -
TAG lipase (1-18:1, 2-18:1, 3-16:0), lipid particle (arm) | triglyceride (1-18:1, 2-18:1, 3-16:0) + H2O => pmet_r_3292 | lipid particle | - | LDH1 or TGL4 or TGL3 or TGL5 | -
TAG lipase (1-18:1, 2-18:1, 3-16:0), lipid particle (No1) | 0.00015579 prot_A0A0A8LAC7 [cytoplasm] + pmet_r_3292 [lipid particle] => H+ [lipid particle] + palmitate [lipid particle] + diglyceride (1-18:1, 2-18:1) [lipid particle] | several | - | LDH1 | -
DAG lipase (1-18:1, 2-18:1), lipid particle | diglyceride (1-18:1, 2-18:1) + H2O => H+ + oleate + 1-monoglyceride (18:1) | lipid particle | 3.1.1.3 | TGL3 | -
TAG lipase (1-18:1, 2-18:1, 3-16:0), lipid particle (No2) | 0.00015579 prot_A0A0A8KYY9 [cytoplasm] + pmet_r_3292 [lipid particle] => H+ [lipid particle] + palmitate [lipid particle] + diglyceride (1-18:1, 2-18:1) [lipid particle] | several | - | TGL4 | -
TAG lipase (1-18:1, 2-18:1, 3-16:0), lipid particle (No3) | 0.00015579 prot_A0A0A8KZ20 [cytoplasm] + pmet_r_3292 [lipid particle] => H+ [lipid particle] + palmitate [lipid particle] + diglyceride (1-18:1, 2-18:1) [lipid particle] | several | - | TGL3 | -
TAG lipase (1-18:1, 2-18:1, 3-16:1), lipid particle (arm) | triglyceride (1-18:1, 2-18:1, 3-16:1) + H2O => pmet_r_3293 | lipid particle | - | LDH1 or TGL4 or TGL3 or TGL5 | -
TAG lipase (1-18:1, 2-18:1, 3-16:1), lipid particle (No1) | 0.00015579 prot_A0A0A8LAC7 [cytoplasm] + pmet_r_3293 [lipid particle] => H+ [lipid particle] + palmitoleate [lipid particle] + diglyceride (1-18:1, 2-18:1) [lipid particle] | several | - | LDH1 | -
TAG lipase (1-18:1, 2-18:1, 3-16:1), lipid particle (No2) | 0.00015579 prot_A0A0A8KYY9 [cytoplasm] + pmet_r_3293 [lipid particle] => H+ [lipid particle] + palmitoleate [lipid particle] + diglyceride (1-18:1, 2-18:1) [lipid particle] | several | - | TGL4 | -
TAG lipase (1-18:1, 2-18:1, 3-16:1), lipid particle (No3) | 0.00015579 prot_A0A0A8KZ20 [cytoplasm] + pmet_r_3293 [lipid particle] => H+ [lipid particle] + palmitoleate [lipid particle] + diglyceride (1-18:1, 2-18:1) [lipid particle] | several | - | TGL3 | -
TAG lipase (1-18:1, 2-18:1, 3-18:0), lipid particle (arm) | triglyceride (1-18:1, 2-18:1, 3-18:0) + H2O => pmet_r_3294 | lipid particle | - | LDH1 or TGL4 or TGL3 or TGL5 | -
TAG lipase (1-18:1, 2-18:1, 3-18:0), lipid particle (No1) | 0.00015579 prot_A0A0A8LAC7 [cytoplasm] + pmet_r_3294 [lipid particle] => H+ [lipid particle] + stearate [lipid particle] + diglyceride (1-18:1, 2-18:1) [lipid particle] | several | - | LDH1 | -
TAG lipase (1-18:1, 2-18:1, 3-18:0), lipid particle (No2) | 0.00015579 prot_A0A0A8KYY9 [cytoplasm] + pmet_r_3294 [lipid particle] => H+ [lipid particle] + stearate [lipid particle] + diglyceride (1-18:1, 2-18:1) [lipid particle] | several | - | TGL4 | -
TAG lipase (1-18:1, 2-18:1, 3-18:0), lipid particle (No3) | 0.00015579 prot_A0A0A8KZ20 [cytoplasm] + pmet_r_3294 [lipid particle] => H+ [lipid particle] + stearate [lipid particle] + diglyceride (1-18:1, 2-18:1) [lipid particle] | several | - | TGL3 | -
TAG lipase (1-18:1, 2-18:1, 3-18:1), lipid particle (arm) | triglyceride (1-18:1, 2-18:1, 3-18:1) + H2O => pmet_r_3295 | lipid particle | - | LDH1 or TGL4 or TGL3 or TGL5 | -
TAG lipase (1-18:1, 2-18:1, 3-18:1), lipid particle (No1) | 0.00015579 prot_A0A0A8LAC7 [cytoplasm] + pmet_r_3295 [lipid particle] => H+ [lipid particle] + oleate [lipid particle] + diglyceride (1-18:1, 2-18:1) [lipid particle] | several | - | LDH1 | -
TAG lipase (1-18:1, 2-18:1, 3-18:1), lipid particle (No2) | 0.00015579 prot_A0A0A8KYY9 [cytoplasm] + pmet_r_3295 [lipid particle] => H+ [lipid particle] + oleate [lipid particle] + diglyceride (1-18:1, 2-18:1) [lipid particle] | several | - | TGL4 | -
TAG lipase (1-18:1, 2-18:1, 3-18:1), lipid particle (No3) | 0.00015579 prot_A0A0A8KZ20 [cytoplasm] + pmet_r_3295 [lipid particle] => H+ [lipid particle] + oleate [lipid particle] + diglyceride (1-18:1, 2-18:1) [lipid particle] | several | - | TGL3 | -
DAG lipase (1-16:0, 2-18:1), mitochondrion (No1) | H2O [mitochondrion] + diglyceride (1-16:0, 2-18:1) [mitochondrion] + 2.8374e-07 prot_A0A0A8L3H6 [cytoplasm] => H+ [mitochondrion] + 1-monoglyceride (16:0) [mitochondrion] + oleate [mitochondrion] | several | - | TGL2 | -
DAG lipase (1-16:1, 2-18:1), mitochondrion (No1) | H2O [mitochondrion] + diglyceride (1-16:1, 2-18:1) [mitochondrion] + 2.8374e-07 prot_A0A0A8L3H6 [cytoplasm] => H+ [mitochondrion] + oleate [mitochondrion] + 1-monoglyceride (16:1) [mitochondrion] | several | - | TGL2 | -
DAG lipase (1-18:0, 2-18:1), mitochondrion (No1) | H2O [mitochondrion] + diglyceride (1-18:0, 2-18:1) [mitochondrion] + 2.8374e-07 prot_A0A0A8L3H6 [cytoplasm] => H+ [mitochondrion] + oleate [mitochondrion] + 1-monoglyceride (18:0) [mitochondrion] | several | - | TGL2 | -
DAG lipase (1-18:1, 2-18:1), mitochondrion (No1) | H2O [mitochondrion] + diglyceride (1-18:1, 2-18:1) [mitochondrion] + 2.8374e-07 prot_A0A0A8L3H6 [cytoplasm] => H+ [mitochondrion] + oleate [mitochondrion] + 1-monoglyceride (18:1) [mitochondrion] | several | - | TGL2 | -
PC phospholipase A2 (1-16:0, 2-16:1), lipid particle (No1) | H2O [lipid particle] + phosphatidylcholine (1-16:0, 2-16:1) [lipid particle] + 0.00015579 prot_A0A0A8KYY9 [cytoplasm] => H+ [lipid particle] + palmitoleate [lipid particle] + 1-acylglycerophosphocholine (16:0) [lipid particle] | several | - | TGL4 | -
PC phospholipase A2 (1-16:1, 2-16:1), lipid particle (No1) | H2O [lipid particle] + phosphatidylcholine (1-16:1, 2-16:1) [lipid particle] + 0.00015579 prot_A0A0A8KYY9 [cytoplasm] => H+ [lipid particle] + palmitoleate [lipid particle] + 1-acylglycerophosphocholine (16:1) [lipid particle] | several | - | TGL4 | -
PC phospholipase A2 (1-18:0, 2-16:1), lipid particle (No1) | H2O [lipid particle] + phosphatidylcholine (1-18:0, 2-16:1) [lipid particle] + 0.00015579 prot_A0A0A8KYY9 [cytoplasm] => H+ [lipid particle] + palmitoleate [lipid particle] + 1-acylglycerophosphocholine (18:0) [lipid particle] | several | - | TGL4 | -
PC phospholipase A2 (1-18:1, 2-16:1), lipid particle (No1) | H2O [lipid particle] + phosphatidylcholine (1-18:1, 2-16:1) [lipid particle] + 0.00015579 prot_A0A0A8KYY9 [cytoplasm] => H+ [lipid particle] + palmitoleate [lipid particle] + 1-acylglycerophosphocholine (18:1) [lipid particle] | several | - | TGL4 | -
PC phospholipase A2 (1-16:0, 2-18:1), lipid particle (No1) | H2O [lipid particle] + phosphatidylcholine (1-16:0, 2-18:1) [lipid particle] + 0.00015579 prot_A0A0A8KYY9 [cytoplasm] => H+ [lipid particle] + oleate [lipid particle] + 1-acylglycerophosphocholine (16:0) [lipid particle] | several | - | TGL4 | -
PC phospholipase A2 (1-16:1, 2-18:1), lipid particle (No1) | H2O [lipid particle] + phosphatidylcholine (1-16:1, 2-18:1) [lipid particle] + 0.00015579 prot_A0A0A8KYY9 [cytoplasm] => H+ [lipid particle] + oleate [lipid particle] + 1-acylglycerophosphocholine (16:1) [lipid particle] | several | - | TGL4 | -
PC phospholipase A2 (1-18:0, 2-18:1), lipid particle (No1) | H2O [lipid particle] + phosphatidylcholine (1-18:0, 2-18:1) [lipid particle] + 0.00015579 prot_A0A0A8KYY9 [cytoplasm] => H+ [lipid particle] + oleate [lipid particle] + 1-acylglycerophosphocholine (18:0) [lipid particle] | several | - | TGL4 | -
PC phospholipase A2 (1-18:1, 2-18:1), lipid particle (No1) | H2O [lipid particle] + phosphatidylcholine (1-18:1, 2-18:1) [lipid particle] + 0.00015579 prot_A0A0A8KYY9 [cytoplasm] => H+ [lipid particle] + oleate [lipid particle] + 1-acylglycerophosphocholine (18:1) [lipid particle] | several | - | TGL4 | -
PE phospholipase A2 (1-16:0, 2-16:1), lipid particle (No1) | H2O [lipid particle] + phosphatidylethanolamine (1-16:0, 2-16:1) [lipid particle] + 0.00015579 prot_A0A0A8KYY9 [cytoplasm] => H+ [lipid particle] + palmitoleate [lipid particle] + 1-acylglycerophosphoethanolamine (16:0) [lipid particle] | several | - | TGL4 | -
lysoPE (1-16:0) oleoyl-CoA acyltransferase, lipid particle | oleoyl-CoA + 1-acylglycerophosphoethanolamine (16:0) => CoA + phosphatidylethanolamine (1-16:0, 2-18:1) | lipid particle | 3.1.1.3 | TGL3 | -
PE phospholipase A2 (1-16:0, 2-18:1), lipid particle (No1) | H2O [lipid particle] + phosphatidylethanolamine (1-16:0, 2-18:1) [lipid particle] + 0.00015579 prot_A0A0A8KYY9 [cytoplasm] => H+ [lipid particle] + oleate [lipid particle] + 1-acylglycerophosphoethanolamine (16:0) [lipid particle] | several | - | TGL4 | -
PE phospholipase A2 (1-16:1, 2-16:1), lipid particle (No1) | H2O [lipid particle] + phosphatidylethanolamine (1-16:1, 2-16:1) [lipid particle] + 0.00015579 prot_A0A0A8KYY9 [cytoplasm] => H+ [lipid particle] + palmitoleate [lipid particle] + 1-acylglycerophosphoethanolamine (16:1) [lipid particle] | several | - | TGL4 | -
lysoPE (1-16:1) oleoyl-CoA acyltransferase, lipid particle | oleoyl-CoA + 1-acylglycerophosphoethanolamine (16:1) => CoA + phosphatidylethanolamine (1-16:1, 2-18:1) | lipid particle | 3.1.1.3 | TGL3 | -
PE phospholipase A2 (1-16:1, 2-18:1), lipid particle (No1) | H2O [lipid particle] + phosphatidylethanolamine (1-16:1, 2-18:1) [lipid particle] + 0.00015579 prot_A0A0A8KYY9 [cytoplasm] => H+ [lipid particle] + oleate [lipid particle] + 1-acylglycerophosphoethanolamine (16:1) [lipid particle] | several | - | TGL4 | -
PE phospholipase A2 (1-18:0, 2-16:1), lipid particle (No1) | H2O [lipid particle] + phosphatidylethanolamine (1-18:0, 2-16:1) [lipid particle] + 0.00015579 prot_A0A0A8KYY9 [cytoplasm] => H+ [lipid particle] + palmitoleate [lipid particle] + 1-acylglycerophosphoethanolamine (18:0) [lipid particle] | several | - | TGL4 | -
lysoPE (1-18:0) oleoyl-CoA acyltransferase, lipid particle | oleoyl-CoA + 1-acylglycerophosphoethanolamine (18:0) => CoA + phosphatidylethanolamine (1-18:0, 2-18:1) | lipid particle | 3.1.1.3 | TGL3 | -
PE phospholipase A2 (1-18:0, 2-18:1), lipid particle (No1) | H2O [lipid particle] + phosphatidylethanolamine (1-18:0, 2-18:1) [lipid particle] + 0.00015579 prot_A0A0A8KYY9 [cytoplasm] => H+ [lipid particle] + oleate [lipid particle] + 1-acylglycerophosphoethanolamine (18:0) [lipid particle] | several | - | TGL4 | -
PE phospholipase A2 (1-18:1, 2-16:1), lipid particle (No1) | H2O [lipid particle] + phosphatidylethanolamine (1-18:1, 2-16:1) [lipid particle] + 0.00015579 prot_A0A0A8KYY9 [cytoplasm] => H+ [lipid particle] + palmitoleate [lipid particle] + 1-acylglycerophosphoethanolamine (18:1) [lipid particle] | several | - | TGL4 | -
lysoPE (1-18:1) oleoyl-CoA acyltransferase, lipid particle | oleoyl-CoA + 1-acylglycerophosphoethanolamine (18:1) => CoA + phosphatidylethanolamine (1-18:1, 2-18:1) | lipid particle | 3.1.1.3 | TGL3 | -
PE phospholipase A2 (1-18:1, 2-18:1), lipid particle (No1) | H2O [lipid particle] + phosphatidylethanolamine (1-18:1, 2-18:1) [lipid particle] + 0.00015579 prot_A0A0A8KYY9 [cytoplasm] => H+ [lipid particle] + oleate [lipid particle] + 1-acylglycerophosphoethanolamine (18:1) [lipid particle] | several | - | TGL4 | -
glycerol kinase | ATP + glycerol => ADP + glycerol 3-phosphate + H+ | cytoplasm | 2.7.1.30 | GUT1 | -
glycerol-3-phosphatase | glycerol 3-phosphate + H2O => glycerol + phosphate | cytoplasm | 3.1.3.21 | GPP2 or GPP1 | -